Metabolic pathways - Pseudooceanicola algae (part 7 of 7)
KEGG pathway palw01100
Organism: Pseudooceanicola algae (Prokaryotes > Bacteria > Alphaproteobacteria > Pseudooceanicola)
Derived from the reference map by orthology, which does not show that the pathway is active here.

Further reactions:
* 4-Aminobutyraldehyde <=> 4-Aminobutanoate. 4-Aminobutyraldehyde + NAD+ + H2O <=> 4-Aminobutanoate + NADH + H+ (R02549, EC 1.2.1.3). Catalysed by aldehyde dehydrogenase (NAD+): betB_2, ald_1, puuC, ald_2.
* N-Methylputrescine <=> 1-Methylpyrrolinium. N-Methylputrescine + Oxygen + H+ <=> 1-Methylpyrrolinium + Hydrogen peroxide + Ammonia (R04027, EC 1.4.3.21). Catalysed by primary-amine oxidase: PSAL_015140.
* Putrescine <=> 4-Aminobutyraldehyde. Putrescine + Pyruvate <=> 4-Aminobutyraldehyde + L-Alanine (R08714, EC 2.6.1.113). Catalysed by putrescine---pyruvate transaminase: spuC_2 (PSAL_026400).
* Carboxyspermidine <=> Spermidine. Carboxyspermidine <=> Spermidine + CO2 (R09081, EC 4.1.1.96). Catalysed by carboxynorspermidine decarboxylase: nspC.
* 5-Hydroxy-N-formylkynurenine <=> 5-Hydroxykynurenine. 5-Hydroxy-N-formylkynurenine + H2O <=> 5-Hydroxykynurenine + Formate (R04911, EC 3.5.1.9). Catalysed by arylformamidase: PSAL_014930, PSAL_014950, PSAL_018040.
* 3,4-Dihydroxymandelaldehyde <=> 3,4-Dihydroxyphenylethyleneglycol. 3,4-Dihydroxyphenylethyleneglycol + NAD+ <=> 3,4-Dihydroxymandelaldehyde + NADH + H+ (R04880, EC 1.1.1.1). Catalysed by S-(hydroxymethyl)glutathione dehydrogenase / alcohol dehydrogenase: flhA_2; alcohol dehydrogenase, propanol-preferring: adhT.
* Creatine <=> Sarcosine. Creatine + H2O <=> Sarcosine + Urea (R01566, EC 3.5.3.3). Catalysed by creatinase: PSAL_024750.
* Creatinine <=> Creatine. Creatinine + H2O <=> Creatine (R01884, EC 3.5.2.10). Catalysed by creatinine amidohydrolase: mftE (PSAL_035840).
* Creatinine <=> N-Methylhydantoin. Creatinine + H2O <=> N-Methylhydantoin + Ammonia (R02922, EC 3.5.4.21). Catalysed by cytosine/creatinine deaminase: codA, codAch2.
* N-Methylhydantoin <=> N-Carbamoylsarcosine. ATP + N-Methylhydantoin + 2 H2O <=> ADP + Orthophosphate + N-Carbamoylsarcosine (R03187, EC 3.5.2.14). Catalysed by N-methylhydantoinase A: apc3_1 (PSAL_014310), apc3_2 (PSAL_027590), apc3_3 (PSAL_037140); N-methylhydantoinase B: apc4_1 (PSAL_014320), apc4_2 (PSAL_027580), apc4_3 (PSAL_037130).
* L-Glutamate 5-semialdehyde <=> L-Glutamate. L-Glutamate 5-semialdehyde + NAD+ + H2O <=> L-Glutamate + NADH + H+ (R00245, EC 1.2.1.88). Catalysed by RHH-type transcriptional regulator, proline utilization regulon repressor / proline dehydrogenase / delta 1-pyrroline-5-carboxylate dehydrogenase: putA.
* 3'-Phosphoadenylyl sulfate <=> Adenylyl sulfate. 3'-Phosphoadenylyl sulfate + H2O <=> Adenylyl sulfate + Orthophosphate (R00508, EC 3.1.3.7). Catalysed by 3'(2'), 5'-bisphosphate nucleotidase: cysQ (PSAL_038260).
* D-Galactose <=> D-Galactono-1,4-lactone. D-Galactose + NAD+ <=> D-Galactono-1,4-lactone + NADH + H+ (R01094, EC 1.1.1.48). Catalysed by D-galactose 1-dehydrogenase: araA (PSAL_020900).
* D-Galactose <=> D-Galactono-1,4-lactone. D-Galactose + NADP+ <=> D-Galactono-1,4-lactone + NADPH + H+ (R01097, EC 1.1.1.48). Catalysed by D-galactose 1-dehydrogenase: araA.
* sn-Glycerol 3-phosphate <=> Glycerone phosphate. sn-Glycerol 3-phosphate + NAD+ <=> Glycerone phosphate + NADH + H+ (R00842, EC 1.1.1.94). Catalysed by glycerol-3-phosphate dehydrogenase (NAD(P)+): gpsA (PSAL_027760).
* sn-Glycerol 3-phosphate <=> Glycerone phosphate. sn-Glycerol 3-phosphate + NADP+ <=> Glycerone phosphate + NADPH + H+ (R00844, EC 1.1.1.94). Catalysed by glycerol-3-phosphate dehydrogenase (NAD(P)+): gpsA.
* sn-Glycerol 3-phosphate <=> Glycerol. ATP + Glycerol <=> ADP + sn-Glycerol 3-phosphate (R00847, EC 2.7.1.30). Catalysed by glycerol kinase: glpK (PSAL_036950).
* sn-Glycerol 3-phosphate <=> Glycerone phosphate. sn-Glycerol 3-phosphate + FAD <=> Glycerone phosphate + FADH2 (R00848, EC 1.1.5.3). Catalysed by glycerol-3-phosphate dehydrogenase: eryB (PSAL_037020).
* sn-Glycerol 3-phosphate <=> 1-Acyl-sn-glycerol 3-phosphate. Acyl phosphate + sn-Glycerol 3-phosphate <=> 1-Acyl-sn-glycerol 3-phosphate + Orthophosphate (R12241, EC 2.3.1.275). Catalysed by acyl phosphate:glycerol-3-phosphate acyltransferase: plsY (PSAL_019630).
* 5-Dehydro-4-deoxy-D-glucuronate <=> (4S)-4,6-Dihydroxy-2,5-dioxohexanoate (R04383, EC 5.3.1.17). Catalysed by 4-deoxy-L-threo-5-hexosulose-uronate ketol-isomerase: kduI (PSAL_037960).
* CDP-diacylglycerol <=> Phosphatidylglycerophosphate. CDP-diacylglycerol + sn-Glycerol 3-phosphate <=> CMP + Phosphatidylglycerophosphate (R01801, EC 2.7.8.5). Catalysed by CDP-diacylglycerol---glycerol-3-phosphate 3-phosphatidyltransferase: pgsA (PSAL_019730).
* Cardiolipin <=> Phosphatidylglycerol. 2 Phosphatidylglycerol <=> Cardiolipin + Glycerol (R07390, EC 2.7.8.-). Catalysed by cardiolipin synthase A/B: clsA (PSAL_000500).
* Cardiolipin <=> Phosphatidylglycerol. Phosphatidylglycerol + Phosphatidylethanolamine <=> Cardiolipin + Ethanolamine (R11062, EC 2.7.8.-). Catalysed by cardiolipin synthase C: clsC (PSAL_009430).
* D-Glucose 6-phosphate <=> D-Glucose. ATP + D-Glucose <=> ADP + D-Glucose 6-phosphate (R00299, EC 2.7.1.2). Catalysed by glucokinase: glk.
* D-Glucose 6-phosphate <=> D-Fructose 6-phosphate (R00771, EC 5.3.1.9). Catalysed by glucose-6-phosphate isomerase: pgi.
* D-Ornithine <=> 5-Amino-2-oxopentanoic acid. D-Ornithine + 2-Oxo acid <=> 5-Amino-2-oxopentanoic acid + D-Amino acid (R02459, EC 2.6.1.21). Catalysed by D-alanine transaminase: dat.
* Glutathione <=> Cys-Gly. Glutathione + H2O <=> Cys-Gly + L-Glutamate (R00494, EC 3.4.19.13). Catalysed by gamma-glutamyltranspeptidase / glutathione hydrolase: ywrD (PSAL_028760).
* Cys-Gly <=> Glycine + L-Cysteine. Cys-Gly + H2O <=> L-Cysteine + Glycine (R00899, EC 3.4.11.1, 3.4.11.2). Catalysed by leucyl aminopeptidase: pepA_1 (PSAL_007720), pepA_2 (PSAL_030290); aminopeptidase N: pepN (PSAL_004600).
* Glutathione <=> (5-L-Glutamyl)-L-amino acid. Glutathione + L-Amino acid <=> Cys-Gly + (5-L-Glutamyl)-L-amino acid (R01262, EC 2.3.2.2). Catalysed by gamma-glutamyltranspeptidase / glutathione hydrolase: ywrD.
* Glutathione <=> R-S-Glutathione. RX + Glutathione <=> Halide + R-S-Glutathione (R03522, EC 2.5.1.18). Catalysed by glutathione S-transferase: PSAL_000760, PSAL_004820, yfcG_1 (PSAL_016010), PSAL_016650, gstB (PSAL_017290), yibF (PSAL_025040), fzlA (PSAL_028060), PSAL_034420.
* R-S-Glutathione <=> R-S-Cysteinylglycine. R-S-Glutathione + H2O <=> R-S-Cysteinylglycine + L-Glutamate (R03916, EC 2.3.2.2). Catalysed by gamma-glutamyltranspeptidase / glutathione hydrolase: ywrD.
* R-S-Cysteinylglycine <=> S-Substituted L-cysteine. R-S-Cysteinylglycine + H2O <=> S-Substituted L-cysteine + Glycine (R04951, EC 3.4.11.1, 3.4.11.2). Catalysed by leucyl aminopeptidase: pepA_1, pepA_2; aminopeptidase N: pepN.
* Glutathione disulfide <=> Glutathione. 2 Glutathione + NADP+ <=> Glutathione disulfide + NADPH + H+ (R00115, EC 1.8.1.7). Catalysed by glutathione reductase (NADPH): garB (PSAL_002330).
* Glutathione <=> 5-Oxoproline + Cys-Gly. Glutathione <=> Cys-Gly + 5-Oxoproline (R11861, EC 4.3.2.7). Catalysed by glutathione-specific gamma-glutamylcyclotransferase: chaC (PSAL_033320).
* L-Fuculose 1-phosphate <=> Glycerone phosphate. L-Fuculose 1-phosphate <=> Glycerone phosphate + (S)-Lactaldehyde (R02262, EC 4.1.2.17). Catalysed by L-fuculose-phosphate aldolase: ald2.
* Peptide <=> L-Proline. Peptide + H2O <=> L-Proline + Peptide (R00135, EC 3.4.11.5). Catalysed by proline iminopeptidase: pip (PSAL_026890).
* 4-Hydroxy-2-oxoglutarate <=> Glyoxylate. 4-Hydroxy-2-oxoglutarate <=> Pyruvate + Glyoxylate (R00470, EC 4.1.3.42). Catalysed by 2-dehydro-3-deoxyphosphogluconate aldolase / (4S)-4-hydroxy-2-oxoglutarate aldolase: eda.
* L-Asparagine <=> L-Aspartate. L-Asparagine + H2O <=> L-Aspartate + Ammonia (R00485, EC 3.5.1.1). Catalysed by L-asparaginase / beta-aspartyl-peptidase: iaaA (PSAL_017680).
* ITP <=> IMP. ITP + H2O <=> IMP + Diphosphate (R00720, EC 3.6.1.66, 3.6.1.8). Catalysed by nucleoside triphosphate diphosphatase: mazG.
* ITP <=> IDP. ATP + IDP <=> ADP + ITP (R00722, EC 2.7.4.6). Catalysed by nucleoside-diphosphate kinase: ndk.
* Ethanol <=> Acetaldehyde. Ethanol + NAD+ <=> Acetaldehyde + NADH + H+ (R00754, EC 1.1.1.1). Catalysed by S-(hydroxymethyl)glutathione dehydrogenase / alcohol dehydrogenase: flhA_2; alcohol dehydrogenase, propanol-preferring: adhT.
* Mannitol <=> D-Fructose. Mannitol + NAD+ <=> D-Fructose + NADH + H+ (R00868, EC 1.1.1.67). Catalysed by mannitol 2-dehydrogenase: mtlK (PSAL_007000).
* D-Sorbitol <=> D-Fructose. D-Sorbitol + NAD+ <=> D-Fructose + NADH + H+ (R00875, EC 1.1.1.14). Catalysed by L-iditol 2-dehydrogenase: tdh.
* D-Ribose <=> D-Ribose 5-phosphate. ATP + D-Ribose <=> ADP + D-Ribose 5-phosphate (R01051, EC 2.7.1.15). Catalysed by ribokinase: rbsK (PSAL_027130).
* Acyl-[acyl-carrier protein] <=> trans-2,3-Dehydroacyl-[acyl-carrier protein]. Acyl-[acyl-carrier protein] + NADP+ <=> trans-2,3-Dehydroacyl-[acyl-carrier protein] + NADPH + H+ (R01404, EC 1.3.1.10). Catalysed by enoyl-[acyl-carrier protein] reductase I: fabI_1, fabI_2.
* 5-Methylcytosine <=> Thymine. 5-Methylcytosine + H2O <=> Thymine + Ammonia (R01411, EC 3.5.4.1). Catalysed by cytosine/creatinine deaminase: codA, codAch2.
* D-Xylonate <=> 2-Dehydro-3-deoxy-D-xylonate. D-Xylonate <=> 2-Dehydro-3-deoxy-D-xylonate + H2O (R02429, EC 4.2.1.82). Catalysed by xylonate dehydratase: araC_2 (PSAL_032460).
* Cob(I)alamin <=> Cobamide coenzyme. ATP + Cob(I)alamin <=> Triphosphate + Cobamide coenzyme (R01492, EC 2.5.1.17). Catalysed by cob(I)alamin adenosyltransferase: cobO_1; cob(I)alamin adenosyltransferase: cobO_2.
* Deoxycytidine <=> dCMP. dCMP + H2O <=> Deoxycytidine + Orthophosphate (R01664, EC 3.1.3.5). Catalysed by 5'/3'-nucleotidase: surE; 5'-nucleotidase / UDP-sugar diphosphatase: yfkN_1.
* Pyridoxal <=> Pyridoxamine. Pyridoxamine + H2O + Oxygen <=> Pyridoxal + Ammonia + Hydrogen peroxide (R01710, EC 1.4.3.5). Catalysed by pyridoxamine 5'-phosphate oxidase: pdxH.
* Pyridoxal <=> Pyridoxine. Pyridoxine + Oxygen <=> Pyridoxal + Hydrogen peroxide (R01711, EC 1.1.3.12, 1.4.3.5). Catalysed by pyridoxamine 5'-phosphate oxidase: pdxH; pyridoxine 4-oxidase: pno (PSAL_024180).
* (R)-S-Lactoylglutathione <=> (R)-Lactate. (R)-S-Lactoylglutathione + H2O <=> Glutathione + (R)-Lactate (R01736, EC 3.1.2.6). Catalysed by hydroxyacylglutathione hydrolase: gloB_3 (PSAL_033360).
* O-Acetyl-L-homoserine <=> L-Homoserine. Acetyl-CoA + L-Homoserine <=> CoA + O-Acetyl-L-homoserine (R01776, EC 2.3.1.31). Catalysed by homoserine O-succinyltransferase/O-acetyltransferase: metAA.
* Imidazole-4-acetaldehyde <=> Imidazole-4-acetate. Imidazole-4-acetaldehyde + NAD+ + H2O <=> Imidazole-4-acetate + NADH + H+ (R04065, EC 1.2.1.3). Catalysed by aldehyde dehydrogenase (NAD+): betB_2, ald_1, puuC, ald_2.
* (S)-Lactaldehyde <=> (S)-Lactate. (S)-Lactaldehyde + NAD+ + H2O <=> (S)-Lactate + NADH + H+ (R01446, EC 1.2.1.22). Catalysed by lactaldehyde dehydrogenase / glycolaldehyde dehydrogenase: aldA_1.
* Nicotinamide-beta-riboside <=> Nicotinamide. Nicotinamide-beta-riboside + Orthophosphate <=> Nicotinamide + alpha-D-Ribose 1-phosphate (R02294, EC 2.4.2.1). Catalysed by purine-nucleoside phosphorylase: deoD.
* Nicotinamide-beta-riboside <=> Nicotinamide D-ribonucleotide. Nicotinamide D-ribonucleotide + H2O <=> Nicotinamide-beta-riboside + Orthophosphate (R02323, EC 3.1.3.5). Catalysed by 5'/3'-nucleotidase: surE; 5'-nucleotidase / UDP-sugar diphosphatase: yfkN_1.
* Nicotinamide D-ribonucleotide <=> NAD+. NAD+ + H2O <=> AMP + Nicotinamide D-ribonucleotide (R00103, EC 3.6.1.22, 3.6.1.9). Catalysed by NAD+ diphosphatase: nudC; nucleoside triphosphate diphosphatase: mazG.
* Nicotinamide D-ribonucleotide <=> NAD+. ATP + Nicotinamide D-ribonucleotide <=> Diphosphate + NAD+ (R00137, EC 2.7.7.18). Catalysed by nicotinate-nucleotide adenylyltransferase: nadD.
* Nicotinamide D-ribonucleotide <=> Nicotinate D-ribonucleotide. Nicotinamide D-ribonucleotide + H2O <=> Nicotinate D-ribonucleotide + Ammonia (R02322, EC 3.5.1.42). Catalysed by nicotinamide-nucleotide amidase: pncC (PSAL_010000).
* 2,4-Diketo-3-deoxy-L-fuconate <=> (S)-Lactate. 2,4-Diketo-3-deoxy-L-fuconate + H2O <=> (S)-Lactate + Pyruvate (R10691, EC 3.7.1.26). Catalysed by 2,4-didehydro-3-deoxy-L-rhamnonate hydrolase: PSAL_012900.
* Deoxycytidine <=> Deoxyuridine. Deoxycytidine + H2O <=> Deoxyuridine + Ammonia (R02485, EC 3.5.4.5). Catalysed by cytidine deaminase: cdd.
* Deoxyuridine <=> dUMP. ATP + Deoxyuridine <=> ADP + dUMP (R02099, EC 2.7.1.21). Catalysed by thymidine kinase: tdk.
* Deoxyuridine <=> dUMP. dUMP + H2O <=> Deoxyuridine + Orthophosphate (R02102, EC 3.1.3.5). Catalysed by 5'/3'-nucleotidase: surE; 5'-nucleotidase / UDP-sugar diphosphatase: yfkN_1.
* Deoxyuridine <=> Uracil. Deoxyuridine + Orthophosphate <=> Uracil + 2-Deoxy-D-ribose 1-phosphate (R02484, EC 2.4.2.4, 2.4.2.1). Catalysed by thymidine phosphorylase: deoA; purine-nucleoside phosphorylase: deoD.
* (R)-Lactaldehyde <=> Methylglyoxal. (R)-Lactaldehyde + NAD+ <=> Methylglyoxal + NADH + H+ (R02527, EC 1.1.1.79). Catalysed by glyoxylate/hydroxypyruvate reductase: ghrA.
* (R)-S-Lactoylglutathione <=> Methylglyoxal. (R)-S-Lactoylglutathione <=> Glutathione + Methylglyoxal (R02530, EC 4.4.1.5). Catalysed by lactoylglutathione lyase: gloA_1 (PSAL_001020), gloA_2 (PSAL_028820).
* beta-D-Fructose 6-phosphate <=> alpha-D-Glucose 6-phosphate. alpha-D-Glucose 6-phosphate <=> beta-D-Fructose 6-phosphate (R02740, EC 5.3.1.9). Catalysed by glucose-6-phosphate isomerase: pgi.
* 2-Deoxy-D-ribose 1-phosphate <=> 2-Deoxy-D-ribose 5-phosphate (R02749, EC 5.4.2.7). Catalysed by phosphopentomutase: deoB.
* 2-Deoxy-D-ribose 5-phosphate <=> D-Glyceraldehyde 3-phosphate. 2-Deoxy-D-ribose 5-phosphate <=> D-Glyceraldehyde 3-phosphate + Acetaldehyde (R01066, EC 4.1.2.4). Catalysed by deoxyribose-phosphate aldolase: deoC (PSAL_026190).
* 2-Deoxy-D-ribose 5-phosphate <=> Deoxyribose. 2-Deoxy-D-ribose 5-phosphate + ADP <=> Deoxyribose + ATP (R02750, EC 2.7.1.15). Catalysed by ribokinase: rbsK.
* 3-Oxoacyl-[acyl-carrier protein] <=> (3R)-3-Hydroxyacyl-[acyl-carrier protein]. (3R)-3-Hydroxyacyl-[acyl-carrier protein] + NADP+ <=> 3-Oxoacyl-[acyl-carrier protein] + NADPH + H+ (R02767, EC 1.1.1.100). Catalysed by 3-oxoacyl-[acyl-carrier protein] reductase: fabG_1, fabG_2, fabG_3, fabG_4, tsaC1_1, fabG_5, tsaC1_2, fabG_11, ycdF.
* (3R)-3-Hydroxyacyl-[acyl-carrier protein] <=> trans-2,3-Dehydroacyl-[acyl-carrier protein]. (3R)-3-Hydroxyacyl-[acyl-carrier protein] <=> trans-2,3-Dehydroacyl-[acyl-carrier protein] + H2O (R10208, EC 4.2.1.59). Catalysed by 3-hydroxyacyl-[acyl-carrier protein] dehydratase / trans-2-decenoyl-[acyl-carrier protein] isomerase: fabA; 3-hydroxyacyl-[acyl-carrier-protein] dehydratase: fabZ.
* UDP-N-acetylmuramoyl-L-alanine <=> UDP-N-acetylmuramoyl-L-alanyl-D-glutamate. ATP + UDP-N-acetylmuramoyl-L-alanine + D-Glutamate <=> ADP + Orthophosphate + UDP-N-acetylmuramoyl-L-alanyl-D-glutamate (R02783, EC 6.3.2.9). Catalysed by UDP-N-acetylmuramoylalanine--D-glutamate ligase: murD (PSAL_004310).
* UDP-N-acetylmuramoyl-L-alanyl-gamma-D-glutamyl-L-lysine <=> UDPMurNAc(oyl-L-Ala-D-gamma-Glu-L-Lys-D-Ala-D-Ala). ATP + UDP-N-acetylmuramoyl-L-alanyl-gamma-D-glutamyl-L-lysine + D-Alanyl-D-alanine <=> ADP + Orthophosphate + UDPMurNAc(oyl-L-Ala-D-gamma-Glu-L-Lys-D-Ala-D-Ala) (R04573, EC 6.3.2.10). Catalysed by UDP-N-acetylmuramoyl-tripeptide--D-alanyl-D-alanine ligase: murF.
* UDPMurNAc(oyl-L-Ala-D-gamma-Glu-L-Lys-D-Ala-D-Ala) <=> MurAc(oyl-L-Ala-D-gamma-Glu-L-Lys-D-Ala-D-Ala)-diphospho-undecaprenol. UDPMurNAc(oyl-L-Ala-D-gamma-Glu-L-Lys-D-Ala-D-Ala) + di-trans,poly-cis-Undecaprenyl phosphate <=> UMP + MurAc(oyl-L-Ala-D-gamma-Glu-L-Lys-D-Ala-D-Ala)-diphospho-undecaprenol (R05629, EC 2.7.8.13). Catalysed by phospho-N-acetylmuramoyl-pentapeptide-transferase: mraY.
* MurAc(oyl-L-Ala-D-gamma-Glu-L-Lys-D-Ala-D-Ala)-diphospho-undecaprenol <=> Undecaprenyl-diphospho-N-acetylmuramoyl-(N-acetylglucosamine)-L-alanyl-gamma-D-glutamyl-L-lysyl-D-alanyl-D-alanine. MurAc(oyl-L-Ala-D-gamma-Glu-L-Lys-D-Ala-D-Ala)-diphospho-undecaprenol + UDP-N-acetyl-alpha-D-glucosamine <=> Undecaprenyl-diphospho-N-acetylmuramoyl-(N-acetylglucosamine)-L-alanyl-gamma-D-glutamyl-L-lysyl-D-alanyl-D-alanine + UDP (R05662, EC 2.4.1.227). Catalysed by UDP-N-acetylglucosamine--N-acetylmuramyl-(pentapeptide) pyrophosphoryl-undecaprenol N-acetylglucosamine transferase: murG.
* Pantetheine <=> Pantetheine 4'-phosphate. ATP + Pantetheine <=> ADP + Pantetheine 4'-phosphate (R02971, EC 2.7.1.33). Catalysed by type III pantothenate kinase: coaX.
* 3-Mercaptolactate <=> Mercaptopyruvate. 3-Mercaptolactate + NAD+ <=> Mercaptopyruvate + NADH + H+ (R03104, EC 1.1.1.27). Catalysed by L-lactate dehydrogenase: ldh.
* UDP-N-acetylmuramoyl-L-alanine <=> UDP-N-acetylmuramate. ATP + UDP-N-acetylmuramate + L-Alanine <=> ADP + Orthophosphate + UDP-N-acetylmuramoyl-L-alanine (R03193, EC 6.3.2.8). Catalysed by UDP-N-acetylmuramate--alanine ligase: murC (PSAL_004360).
* 4-Trimethylammoniobutanal <=> 4-Trimethylammoniobutanoate. 4-Trimethylammoniobutanal + NAD+ + H2O <=> 4-Trimethylammoniobutanoate + NADH + H+ (R03283, EC 1.2.1.3). Catalysed by aldehyde dehydrogenase (NAD+): betB_2, ald_1, puuC, ald_2.
* 3-Hydroxyphenylacetate <=> 3,4-Dihydroxyphenylacetate. 3-Hydroxyphenylacetate + Oxygen + NADH + H+ <=> 3,4-Dihydroxyphenylacetate + NAD+ + H2O (R03299, EC 1.14.14.9). Catalysed by 4-hydroxyphenylacetate 3-monooxygenase: npcA.
* 2-Carboxy-2,5-dihydro-5-oxofuran-2-acetate <=> 3-Carboxy-cis,cis-muconate (R03307, EC 5.5.1.2). Catalysed by 3-carboxy-cis,cis-muconate cycloisomerase: pcaB (PSAL_031340).
* 3-Carboxy-cis,cis-muconate <=> 3,4-Dihydroxybenzoate. 3,4-Dihydroxybenzoate + Oxygen <=> 3-Carboxy-cis,cis-muconate (R01631, EC 1.13.11.3). Catalysed by protocatechuate 3,4-dioxygenase, alpha subunit: pcaG (PSAL_031360); protocatechuate 3,4-dioxygenase, beta subunit: pcaH (PSAL_031370).
* 2-Carboxy-2,5-dihydro-5-oxofuran-2-acetate <=> 2-Oxo-2,3-dihydrofuran-5-acetate. 2-Carboxy-2,5-dihydro-5-oxofuran-2-acetate <=> 2-Oxo-2,3-dihydrofuran-5-acetate + CO2 (R03470, EC 4.1.1.44). Catalysed by 4-carboxymuconolactone decarboxylase: PSAL_004970, PSAL_031380.
* 2',3'-Cyclic AMP <=> 3'-AMP. 2',3'-Cyclic AMP + H2O <=> 3'-AMP (R03537, EC 3.1.4.16). Catalysed by 2',3'-cyclic-nucleotide 2'-phosphodiesterase / 3'-nucleotidase: yfkN_2 (PSAL_023770); 2',3'-cyclic-nucleotide 2'-phosphodiesterase: ymdB (PSAL_033490).
* 3'-AMP <=> Adenosine. 3'-AMP + H2O <=> Adenosine + Orthophosphate (R01562, EC 3.1.3.6). Catalysed by 2',3'-cyclic-nucleotide 2'-phosphodiesterase / 3'-nucleotidase: yfkN_2; 5'/3'-nucleotidase: surE.
* 2',3'-Cyclic UMP <=> 3'-UMP. 2',3'-Cyclic UMP + H2O <=> 3'-UMP (R03538, EC 3.1.4.16). Catalysed by 2',3'-cyclic-nucleotide 2'-phosphodiesterase / 3'-nucleotidase: yfkN_2; 2',3'-cyclic-nucleotide 2'-phosphodiesterase: ymdB.
* 3'-UMP <=> Uridine. 3'-UMP + H2O <=> Uridine + Orthophosphate (R01877, EC 3.1.3.6). Catalysed by 2',3'-cyclic-nucleotide 2'-phosphodiesterase / 3'-nucleotidase: yfkN_2; 5'/3'-nucleotidase: surE.
* Carbamate <=> Carbamoyl phosphate. ATP + Carbamate <=> ADP + Carbamoyl phosphate (R01395, EC 6.3.5.5). Catalysed by carbamoyl-phosphate synthase large subunit: carB; carbamoyl-phosphate synthase small subunit: carA.
* L-Selenocysteine <=> L-Alanine + Hydrogen selenide. L-Selenocysteine + Reduced acceptor <=> Hydrogen selenide + L-Alanine + Acceptor (R03599, EC 4.4.1.16). Catalysed by cysteine desulfurase / selenocysteine lyase: sufS (PSAL_008640).
* Aminoacetone <=> Methylglyoxal. Aminoacetone + H2O + Oxygen <=> Methylglyoxal + Ammonia + Hydrogen peroxide (R02529, EC 1.4.3.21). Catalysed by primary-amine oxidase: PSAL_015140.
* Glutaminyl-tRNA <=> L-Glutamyl-tRNA(Gln). Glutaminyl-tRNA + L-Glutamate + Orthophosphate + ADP <=> L-Glutamyl-tRNA(Gln) + L-Glutamine + ATP + H2O (R03905, EC 6.3.5.7). Catalysed by aspartyl-tRNA(Asn)/glutamyl-tRNA(Gln) amidotransferase subunit A: cnbH (PSAL_028690), gatA_2 (PSAL_033460); aspartyl-tRNA(Asn)/glutamyl-tRNA(Gln) amidotransferase subunit B: gatB (PSAL_004590); aspartyl-tRNA(Asn)/glutamyl-tRNA(Gln) amidotransferase subunit C: gatC (PSAL_033450).
* 2',3'-Cyclic CMP <=> 3'-CMP. 2',3'-Cyclic CMP + H2O <=> 3'-CMP (R03929, EC 3.1.4.16). Catalysed by 2',3'-cyclic-nucleotide 2'-phosphodiesterase / 3'-nucleotidase: yfkN_2; 2',3'-cyclic-nucleotide 2'-phosphodiesterase: ymdB.
* 3'-CMP <=> Cytidine. 3'-CMP + H2O <=> Cytidine + Orthophosphate (R02370, EC 3.1.3.6). Catalysed by 2',3'-cyclic-nucleotide 2'-phosphodiesterase / 3'-nucleotidase: yfkN_2; 5'/3'-nucleotidase: surE.
* 3-Hydroxyisovaleryl-CoA <=> 3-Methylcrotonyl-CoA. 3-Hydroxyisovaleryl-CoA <=> 3-Methylcrotonyl-CoA + H2O (R04137, EC 4.2.1.17). Catalysed by 3-hydroxyacyl-CoA dehydrogenase / enoyl-CoA hydratase / 3-hydroxybutyryl-CoA epimerase: fadJ.
* (2S,3S)-3-Hydroxy-2-methylbutanoyl-CoA <=> 2-Methylacetoacetyl-CoA. (2S,3S)-3-Hydroxy-2-methylbutanoyl-CoA + NAD+ <=> 2-Methylacetoacetyl-CoA + NADH + H+ (R04203, EC 1.1.1.35). Catalysed by 3-hydroxyacyl-CoA dehydrogenase / enoyl-CoA hydratase / 3-hydroxybutyryl-CoA epimerase: fadJ.
* (2S,3S)-3-Hydroxy-2-methylbutanoyl-CoA <=> 2-Methylbut-2-enoyl-CoA. (2S,3S)-3-Hydroxy-2-methylbutanoyl-CoA <=> 2-Methylbut-2-enoyl-CoA + H2O (R04204, EC 4.2.1.17). Catalysed by 3-hydroxyacyl-CoA dehydrogenase / enoyl-CoA hydratase / 3-hydroxybutyryl-CoA epimerase: fadJ.
* 2-Methylbut-2-enoyl-CoA <=> (S)-2-Methylbutanoyl-CoA. (S)-2-Methylbutanoyl-CoA + Acceptor <=> 2-Methylbut-2-enoyl-CoA + Reduced acceptor (R03172, EC 1.3.8.7). Catalysed by acyl-CoA dehydrogenase: acrC.
* Cortolone <=> Tetrahydrocortisone. Cortolone + NAD+ <=> Tetrahydrocortisone + NADH + H+ (R04831, EC 1.1.1.53). Catalysed by 3alpha(or 20beta)-hydroxysteroid dehydrogenase: fabG3 (PSAL_021450).
* Cortol <=> Urocortisol. Cortol + NAD+ <=> Urocortisol + NADH + H+ (R04834, EC 1.1.1.53). Catalysed by 3alpha(or 20beta)-hydroxysteroid dehydrogenase: fabG3.
* Pregnanediol <=> Pregnanolone. Pregnanediol + NAD+ <=> Pregnanolone + NADH + H+ (R04847, EC 1.1.1.53). Catalysed by 3alpha(or 20beta)-hydroxysteroid dehydrogenase: fabG3.
* Phenylpropanoate <=> cis-3-(Carboxy-ethyl)-3,5-cyclo-hexadiene-1,2-diol. Phenylpropanoate + Oxygen + NADH + H+ <=> cis-3-(Carboxy-ethyl)-3,5-cyclo-hexadiene-1,2-diol + NAD+ (R06782, EC 1.14.12.19). Catalysed by 3-phenylpropionate/trans-cinnamate dioxygenase ferredoxin reductase component: ddmA1.
* 5-Hydroxyindoleacetaldehyde <=> 5-Hydroxyindoleacetate. 5-Hydroxyindoleacetaldehyde + NAD+ + H2O <=> 5-Hydroxyindoleacetate + H+ + NADH (R04903, EC 1.2.1.3). Catalysed by aldehyde dehydrogenase (NAD+): betB_2, ald_1, puuC, ald_2.
* L-Selenocystathionine <=> Selenohomocysteine. L-Selenocystathionine + H2O <=> Selenohomocysteine + Ammonia + Pyruvate (R04941, EC 4.4.1.13). Catalysed by cysteine-S-conjugate beta-lyase: patB.
* Selenohomocysteine <=> L-Selenomethionine. Selenohomocysteine + 5-Methyltetrahydropteroyltri-L-glutamate <=> L-Selenomethionine + Tetrahydropteroyltri-L-glutamate (R09365, EC 2.1.1.13). Catalysed by 5-methyltetrahydrofolate--homocysteine methyltransferase: PSAL_008100, metH_2.
* L-Selenomethionine <=> Selenomethionyl-tRNA(Met). ATP + L-Selenomethionine + tRNA(Met) <=> AMP + Diphosphate + Selenomethionyl-tRNA(Met) (R04773, EC 6.1.1.10). Catalysed by methionyl-tRNA synthetase: metG (PSAL_013380).
* 2',3'-Cyclic GMP <=> Guanosine 3'-phosphate. 2',3'-Cyclic GMP + H2O <=> Guanosine 3'-phosphate (R05135, EC 3.1.4.16). Catalysed by 2',3'-cyclic-nucleotide 2'-phosphodiesterase / 3'-nucleotidase: yfkN_2; 2',3'-cyclic-nucleotide 2'-phosphodiesterase: ymdB.
* Guanosine 3'-phosphate <=> Guanosine. Guanosine 3'-phosphate + H2O <=> Guanosine + Orthophosphate (R02148, EC 3.1.3.6). Catalysed by 2',3'-cyclic-nucleotide 2'-phosphodiesterase / 3'-nucleotidase: yfkN_2; 5'/3'-nucleotidase: surE.
* trans-3-Chloroacrylic acid <=> trans-3-Chloroallyl aldehyde. trans-3-Chloroallyl aldehyde + H2O <=> trans-3-Chloroacrylic acid + 2 H+ (R05237, EC 1.2.1.3). Catalysed by aldehyde dehydrogenase (NAD+): betB_2, ald_1, puuC, ald_2.
* trans-3-Chloroallyl aldehyde <=> trans-3-Chloro-2-propene-1-ol. trans-3-Chloro-2-propene-1-ol + NAD+ <=> trans-3-Chloroallyl aldehyde + NADH + H+ (R05233, EC 1.1.1.1). Catalysed by S-(hydroxymethyl)glutathione dehydrogenase / alcohol dehydrogenase: flhA_2; alcohol dehydrogenase, propanol-preferring: adhT.
* cis-3-Chloroacrylic acid <=> cis-3-Chloroallyl aldehyde. cis-3-Chloroallyl aldehyde + H2O <=> cis-3-Chloroacrylic acid + 2 H+ (R05238, EC 1.2.1.3). Catalysed by aldehyde dehydrogenase (NAD+): betB_2, ald_1, puuC, ald_2.
* cis-3-Chloroallyl aldehyde <=> cis-3-Chloro-2-propene-1-ol. cis-3-Chloro-2-propene-1-ol + NAD+ <=> cis-3-Chloroallyl aldehyde + NADH + H+ (R05234, EC 1.1.1.1). Catalysed by S-(hydroxymethyl)glutathione dehydrogenase / alcohol dehydrogenase: flhA_2; alcohol dehydrogenase, propanol-preferring: adhT.
* Chloroacetic acid <=> Chloroacetaldehyde. Chloroacetaldehyde + NAD+ + H2O <=> Chloroacetic acid + NADH + H+ (R05286, EC 1.2.1.3). Catalysed by aldehyde dehydrogenase (NAD+): betB_2, ald_1, puuC, ald_2.
* Chloroacetic acid <=> Glycolate. Chloroacetic acid + H2O <=> Glycolate + Hydrochloric acid (R05287, EC 3.8.1.2). Catalysed by 2-haloacid dehalogenase: PSAL_030360, hdl_IVa (PSAL_031430).
* 4-Chlorocatechol <=> 5-Chloro-2-hydroxymuconic semialdehyde. 4-Chlorocatechol + Oxygen <=> 5-Chloro-2-hydroxymuconic semialdehyde (R05406, EC 1.13.11.2). Catalysed by catechol 2,3-dioxygenase: catE.
* Biuret <=> Urea-1-carboxylate. Biuret + H2O <=> Urea-1-carboxylate + Ammonia (R05563, EC 3.5.1.84). Catalysed by biuret amidohydrolase: rutB_1 (PSAL_012330), rutB_2 (PSAL_029290).
* Cobalt-precorrin 3 <=> Cobalt-precorrin 4. Cobalt-precorrin 3 + S-Adenosyl-L-methionine <=> Cobalt-precorrin 4 + S-Adenosyl-L-homocysteine (R05809, EC 2.1.1.131). Catalysed by cobalt-precorrin 5A hydrolase / cobalt-factor III methyltransferase / precorrin-3B C17-methyltransferase: PSAL_022710.
* L-Allothreonine <=> Glycine. L-Allothreonine <=> Glycine + Acetaldehyde (R06171, EC 4.1.2.48). Catalysed by threonine aldolase: ltaE.
* Linamarin <=> Acetone cyanohydrin. Linamarin + H2O <=> Acetone cyanohydrin + beta-D-Glucose (R10040, EC 3.2.1.21). Catalysed by beta-glucosidase: bglA.
* Biotin sulfoxide <=> Biotin. Biotin sulfoxide + NADPH + H+ <=> Biotin + NADP+ + H2O (R10127, EC 1.-.-.-). Catalysed by biotin/methionine sulfoxide reductase: dmsA (PSAL_009370).
* (S)-2-Aminobutanoate <=> 2-Oxobutanoate. (S)-2-Aminobutanoate + 2-Oxoglutarate <=> 2-Oxobutanoate + L-Glutamate (R10991, EC 2.6.1.42). Catalysed by branched-chain amino acid aminotransferase: ilvE.
* (S)-2-Aminobutanoate <=> gamma-L-Glutamyl-L-2-aminobutyrate. ATP + L-Glutamate + (S)-2-Aminobutanoate <=> ADP + Orthophosphate + gamma-L-Glutamyl-L-2-aminobutyrate (R10993, EC 6.3.2.2). Catalysed by glutamate---cysteine ligase: egtA.
* gamma-L-Glutamyl-L-2-aminobutyrate <=> Ophthalmate. ATP + gamma-L-Glutamyl-L-2-aminobutyrate + Glycine <=> ADP + Orthophosphate + Ophthalmate (R10994, EC 6.3.2.3). Catalysed by glutathione synthase: gshB.
* H. pylori KDO2-lipid IVA <=> Stearoyl-KDO2-lipid IVA. Octadecanoyl-[acyl-carrier protein] + H. pylori KDO2-lipid IVA <=> Stearoyl-KDO2-lipid IVA + Acyl-carrier protein (R12193, EC 2.3.1.-). Catalysed by Kdo2-lipid IVA lauroyltransferase/acyltransferase: lpxL.
* Acyl-[acyl-carrier protein] <=> Acyl phosphate. Acyl-[acyl-carrier protein] + Orthophosphate <=> Acyl phosphate + Acyl-carrier protein (R12240, EC 2.3.1.274). Catalysed by phosphate acyltransferase: plsX (PSAL_006830).
* (2R)-2-Hydroxy-4-(methylsulfanyl)butanoate <=> (2R)-4-(Dimethylsulfaniumyl)-2-hydroxybutanoate. S-Adenosyl-L-methionine + (2R)-2-Hydroxy-4-(methylsulfanyl)butanoate <=> S-Adenosyl-L-homocysteine + (2R)-4-(Dimethylsulfaniumyl)-2-hydroxybutanoate (R12666, EC 2.1.1.373). Catalysed by 2-hydroxy-4-(methylsulfanyl)butanoate S-methyltransferase: aziB2 (PSAL_008650).
* Daidzin <=> Daidzein. Daidzin + H2O <=> Daidzein + beta-D-Glucose (R13051, EC 3.2.1.21). Catalysed by beta-glucosidase: bglA.
* Acyl-[acyl-carrier protein] + Malonyl-[acyl-carrier protein] <=> 3-Oxoacyl-[acyl-carrier protein] + CO2 + Acyl-carrier protein (R02768, EC 2.3.1.179, 2.3.1.41). Catalysed by 3-oxoacyl-[acyl-carrier-protein] synthase I: fabB; 3-oxoacyl-[acyl-carrier-protein] synthase II: fabF_2.

Other genes on the map:
* fixN (PSAL_023650): cytochrome c oxidase cbb3-type subunit I [K00404; EC 7.1.1.9]
* ccoP (PSAL_023620): cytochrome c oxidase cbb3-type subunit III [K00406]
* petA (PSAL_025060): ubiquinol-cytochrome c reductase iron-sulfur subunit [K00411; EC 7.1.1.8]
* petB (PSAL_025070): ubiquinol-cytochrome c reductase cytochrome b subunit [K00412]
* petC (PSAL_025080): ubiquinol-cytochrome c reductase cytochrome c1 subunit [K00413]
* atpB (PSAL_022960): F-type H+-transporting ATPase subunit a [K02108]
* atpF (PSAL_022930): F-type H+-transporting ATPase subunit b [K02109]
* atpG_1 (PSAL_022940): F-type H+-transporting ATPase subunit b [K02109]
* atpE (PSAL_022950): F-type H+-transporting ATPase subunit c [K02110]
* atpA (PSAL_033390): F-type H+/Na+-transporting ATPase subunit alpha [K02111; EC 7.1.2.2, 7.2.2.1]
* atpD (PSAL_033410): F-type H+/Na+-transporting ATPase subunit beta [K02112; EC 7.1.2.2, 7.2.2.1]
* atpH (PSAL_033380): F-type H+-transporting ATPase subunit delta [K02113]
* atpC (PSAL_033420): F-type H+-transporting ATPase subunit epsilon [K02114]
* atpG_2 (PSAL_033400): F-type H+-transporting ATPase subunit gamma [K02115]
* ctaG (PSAL_001550): cytochrome c oxidase assembly protein subunit 11 [K02258]
* ctaDII (PSAL_002860): cytochrome c oxidase subunit I [K02274; EC 7.1.1.9]
* ctaC_1 (PSAL_001520): cytochrome c oxidase subunit II [K02275; EC 7.1.1.9]
* ctaC_2 (PSAL_035760): cytochrome c oxidase subunit II [K02275; EC 7.1.1.9]
* ctaE (PSAL_001560): cytochrome c oxidase subunit III [K02276; EC 7.1.1.9]
* cyoC (PSAL_014750): cytochrome o ubiquinol oxidase subunit III [K02299]
* ftsI (PSAL_004270): cell division protein FtsI (penicillin-binding protein 3) [K03587; EC 3.4.16.4]
* mtgA_2 (PSAL_028050): peptidoglycan glycosyltransferase [K03814; EC 2.4.99.28]
* mrcA (PSAL_016500): penicillin-binding protein 1A [K05366; EC 2.4.99.28, 3.4.16.4]
* mtgA_1 (PSAL_025090): penicillin-binding protein 1C [K05367; EC 2.4.99.28]
* mrdA (PSAL_031820): penicillin-binding protein 2 [K05515; EC 3.4.16.4]
* PSAL_023550: hypothetical protein [K07258; EC 3.4.16.4]

Modules complete in this genome:
* Valine/isoleucine biosynthesis, pyruvate => valine / 2-oxobutanoate => isoleucine (M00019)
* Serine biosynthesis, glycerate-3P => serine (M00020)
* Cysteine biosynthesis, serine => cysteine (M00021)
* Shikimate pathway, phosphoenolpyruvate + erythrose-4P => chorismate (M00022)
* Tryptophan biosynthesis, chorismate => tryptophan (M00023)
* Ornithine biosynthesis, glutamate => ornithine (M00028)
* De novo purine biosynthesis, PRPP + glutamine => IMP (M00048)
* Adenine ribonucleotide biosynthesis, IMP => ADP,ATP (M00049)
* Guanine ribonucleotide biosynthesis, IMP => GDP,GTP (M00050)
* Pyrimidine ribonucleotide biosynthesis, UMP => UDP/UTP,CDP/CTP (M00052)
* Cytochrome c oxidase, cbb3-type (M00156)
* Ectoine biosynthesis, aspartate => ectoine (M00033)
* C1-unit interconversion, prokaryotes (M00140)
* Histidine degradation, histidine => N-formiminoglutamate => glutamate (M00045)
* NADH:quinone oxidoreductase, prokaryotes (M00144)
* Succinate dehydrogenase, prokaryotes (M00149)
* Citrate cycle, first carbon oxidation, oxaloacetate => 2-oxoglutarate (M00010)
* Citrate cycle, second carbon oxidation, 2-oxoglutarate => oxaloacetate (M00011)
* Glycolysis, core module involving three-carbon compounds (M00002)
* Gluconeogenesis, oxaloacetate => fructose-6P (M00003)
* PRPP biosynthesis, ribose-5P => PRPP (M00005)
* Glutathione biosynthesis, glutamate => glutathione (M00118)
* Pentose phosphate pathway, non-oxidative phase, fructose-6P => ribose-5P (M00007)
* Entner-Doudoroff pathway, glucose-6P => glyceraldehyde-3P + pyruvate (M00008)
* Citrate cycle (TCA cycle, Krebs cycle) (M00009)
* Proline biosynthesis, glutamate => proline (M00015)
* Lysine biosynthesis, succinyl-DAP pathway, aspartate => lysine (M00016)
* Coenzyme A biosynthesis, pantothenate => CoA (M00120)
* Ethylmalonyl pathway (M00373)
* Cobalamin biosynthesis, cobyrinate a,c-diamide => cobalamin (M00122)
* Propanoyl-CoA metabolism, propanoyl-CoA => succinyl-CoA (M00741)
* Cytochrome bc1 complex respiratory unit (M00151)
* Cytochrome c oxidase, prokaryotes (M00155)
* UDP-Glc biosynthesis, Glc => UDP-Glc (M00549)
* Galactonate degradation, De Ley-Doudoroff pathway, galactonate => glycerate-3P (M00552)
* Betaine biosynthesis, choline => betaine (M00555)
* Glycine cleavage system (M00621)
* Assimilatory nitrate reduction, nitrate => ammonia (M00531)
* Isoleucine biosynthesis, threonine => 2-oxobutanoate => isoleucine (M00570)
* F-type ATPase, prokaryotes and chloroplasts (M00157)
* Leucine biosynthesis, 2-oxoisovalerate => 2-oxoisocaproate (M00432)
* Fatty acid biosynthesis, initiation (M00082)
* Fatty acid biosynthesis, elongation (M00083)
* Pyruvate oxidation, pyruvate => acetyl-CoA (M00307)
* CAM (Crassulacean acid metabolism), light (M00169)
* Arginine biosynthesis, ornithine => arginine (M00844)
* dTDP-L-Rha biosynthesis, Glc-1P => dTDP-L-Rha (M00793)
* Lipoic acid biosynthesis, plants and bacteria, octanoyl-ACP => dihydrolipoyl-E2/H (M00881)
* Molybdenum cofactor biosynthesis, GTP => molybdenum cofactor (M00880)
* Proline degradation, proline => glutamate (M00970)
* Guanine ribonucleotide degradation, GMP => Urate (M00959)
* UDP-GlcNAc biosynthesis, prokaryotes, Fru-6P => UDP-GlcNAc (M00909)
* Adenine ribonucleotide degradation, AMP => Urate (M00958)
* UDP-MurNAc biosynthesis, Fru-6P => UDP-MurNAc (M00995)
* GDP-L-Fuc biosynthesis, GDP-Man => GDP-L-Fuc (M01016)
* GDP-Man biosynthesis, Fru-6P => GDP-Man (M01000)

Related pathways:
* Glycolysis / Gluconeogenesis; Citrate cycle (TCA cycle); Pentose phosphate pathway; Pentose and glucuronate interconversions; Fructose and mannose metabolism; Galactose metabolism; Ascorbate and aldarate metabolism; Fatty acid biosynthesis; Fatty acid elongation; Fatty acid degradation; Secondary bile acid biosynthesis; Ubiquinone and other terpenoid-quinone biosynthesis; Oxidative phosphorylation; Arginine biosynthesis; Purine metabolism; Pyrimidine metabolism; Alanine, aspartate and glutamate metabolism; Glycine, serine and threonine metabolism; Monobactam biosynthesis; Cysteine and methionine metabolism; Valine, leucine and isoleucine degradation; Valine, leucine and isoleucine biosynthesis; Lysine biosynthesis; Lysine degradation; Arginine and proline metabolism; Carbapenem biosynthesis; Histidine metabolism; Tyrosine metabolism; Phenylalanine metabolism; Chlorocyclohexane and chlorobenzene degradation; Benzoate degradation; Fluorobenzoate degradation; Tryptophan metabolism; Phenylalanine, tyrosine and tryptophan biosynthesis; Novobiocin biosynthesis; beta-Alanine metabolism; Taurine and hypotaurine metabolism; Phosphonate and phosphinate metabolism; Selenocompound metabolism; Cyanoamino acid metabolism; D-Amino acid metabolism; Glutathione metabolism; Starch and sucrose metabolism; Amino sugar and nucleotide sugar metabolism; Streptomycin biosynthesis; Polyketide sugar unit biosynthesis; Acarbose and validamycin biosynthesis; Lipopolysaccharide biosynthesis; O-Antigen nucleotide sugar biosynthesis; Exopolysaccharide biosynthesis; Peptidoglycan biosynthesis; Teichoic acid biosynthesis; Glycerolipid metabolism; Inositol phosphate metabolism; Glycerophospholipid metabolism; Pyruvate metabolism; Xylene degradation; Toluene degradation; Polycyclic aromatic hydrocarbon degradation; Chloroalkane and chloroalkene degradation; Naphthalene degradation; Aminobenzoate degradation; Glyoxylate and dicarboxylate metabolism; Propanoate metabolism; Styrene degradation; Butanoate metabolism; C5-Branched dibasic acid metabolism; One carbon pool by folate; Methane metabolism; Carbon fixation by Calvin cycle; Other carbon fixation pathways; Thiamine metabolism; Riboflavin metabolism; Vitamin B6 metabolism; Nicotinate and nicotinamide metabolism; Pantothenate and CoA biosynthesis; Biotin metabolism; Lipoic acid metabolism; Folate biosynthesis; Atrazine degradation; Porphyrin metabolism; Terpenoid backbone biosynthesis; Carotenoid biosynthesis; Pinene, camphor and geraniol degradation; Nitrogen metabolism; Sulfur metabolism; Caprolactam degradation; Degradation of flavonoids; Biosynthesis of various plant secondary metabolites; Biosynthesis of unsaturated fatty acids; Biosynthesis of siderophore group nonribosomal peptides
